Cysteine Metabolism in an organism or community that the file does not name
Subsystem of SRR9274824.asm1 (Gibbons-Lab/2021_microbiome_course_data), a genome-scale metabolic model of an organism or community that the file does not name. It holds 13 reactions and 13 genes.
The model file names no subsystems; reactions are grouped by the subsystem or pathway that their identifiers have in BiGG, VMH, KEGG or MetaCyc, so a group may be only a fragment of its pathway.

1. 3-sulfino-alanine transaminase (irreversible), EC 2.6.1.1
   3-Sulfino-L-alanine + 2-Oxoglutarate + H+ ⇌ 3-Sulfinopyruvate + L-Glutamate  (cytosol)
   Genes: k141_4_40
   MetaNetX MNXR94980

2. Alanyl aminopeptidase (cys-gly), EC 3.4.11.1, 3.4.11.2, 3.4.11.23, 3.4.13.-, 3.4.13.18
   Cys Gly + H2O → L-Cysteine + Glycine  (cytosol)
   Genes: k141_41_19 or k141_59_124 or k141_59_151
   Rhea 28783, 28784; KEGG R00899; MetaNetX MNXR95828

3. Cysteine Desulfhydrase, EC 4.4.1.1, 4.4.1.28, 4.4.1.8
   L-Cysteine + H2O → Hydrogen sulfide + Ammonium + Pyruvate  (cytosol)
   Genes: k141_21_109 or k141_23_64 or k141_41_55 or k141_4_22
   Rhea 24931, 24932; KEGG R00782; MetaNetX MNXR96994

4. Cysteine synthase, EC 2.5.1.47, 2.5.1.65
   O-Acetyl-L-serine + Hydrogen sulfide → Acetate + L-Cysteine + H+  (cytosol)
   Genes: k141_25_10 or k141_41_54
   Rhea 14829, 14830; KEGG R00897; MetaNetX MNXR97007

5. Cysteine desulfurase
   L-Cysteine ⇌ L-Alanine + Sulfur  (cytosol)
   Genes: k141_59_124
   MetaNetX MNXR138195

6. Cysteine transaminase, EC 2.6.1.1, 2.6.1.3
   2-Oxoglutarate + L-Cysteine → L-Glutamate + Mercaptopyruvate  (cytosol)
   Genes: k141_23_15 or k141_4_40
   Rhea 17441, 17442; KEGG R00895, R00896; MetaNetX MNXR96990

7. Cysteine synthase, EC 2.5.1.47, 2.5.1.65
   O-Acetyl-L-serine + Hydrogen sulfide → Acetate + L-Cysteine + H+  (cytosol)
   Genes: k141_41_54
   Rhea 14829, 14830; KEGG R00897; MetaNetX MNXR97007

8. ASPA2
   3-Sulfino-L-alanine + 2-Oxoglutarate + H+ → 3-Sulfinopyruvate + L-Glutamate  (cytosol)
   Genes: k141_4_40

9. Phosphoadenylyl-sulfate reductase (thioredoxin), EC 1.8.4.8
   3'-Phosphoadenylyl sulfate + Reduced thioredoxin → 2 H+ + Adenosine 3',5'-bisphosphate + Sulfite + Oxidized thioredoxin  (cytosol)
   Genes: k141_57_21
   KEGG R02021; MetaNetX MNXR102376

10. Serine O-acetyltransferase, EC 2.3.1.30
   Acetyl-CoA + L-Serine ⇌ O-Acetyl-L-serine + CoA  (cytosol)
   Genes: k141_55_25
   Rhea 24560, 24561; KEGG R00586; MetaNetX MNXR104275

11. Cysteine synthase  Thiosulfate, EC 2.5.1.47, 2.5.1.49, 4.2.99.8
   O-Acetyl-L-serine + Reduced thioredoxin + Thiosulfate → Acetate + L-Cysteine + H+ + Sulfite + Oxidized thioredoxin  (cytosol)
   Genes: k141_25_10 or k141_41_54
   KEGG R04859; MetaNetX MNXR95636

12. O-acetyl-L-serine sulfhydrylase, EC 2.5.1.47
   O-Acetyl-L-serine + Thiosulfate → Acetate + S-Sulfo-L-cysteine  (cytosol)
   Genes: k141_21_109 or k141_41_54
   Rhea 30891, 30892; KEGG R03132; MetaNetX MNXR95415

13. S-sulfo-L-cysteine sulfite lyase
   2 Reduced glutathione + S-Sulfo-L-cysteine → L-Cysteine + Oxidized glutathione + H+ + Sulfite  (cytosol)
   MetaNetX MNXR104299